Cardiolipin Biosynthesis CL(16:0/17:0/24:0/25:0) (SMP0223882)

Organism: Homo sapiens
Category: Metabolite Pathway / Metabolic

Summary:
Cardiolipin (CL) is an important component of the inner mitochondrial membrane where it constitutes about 20% of the total lipid composition. It is essential for the optimal function of numerous enzymes that are involved in mitochondrial energy metabolism (Wikipedia). Cardiolipin biosynthesis occurs mainly in the mitochondria, but there also exists an alternative synthesis route for CDP-diacylglycerol that takes place in the endoplasmic reticulum. This second route may supplement this pathway. All membrane-localized enzymes are coloured dark green in the image. First, dihydroxyacetone phosphate (or glycerone phosphate) from glycolysis is used by the cytosolic enzyme glycerol-3-phosphate dehydrogenase [NAD(+)] to synthesize sn-glycerol 3-phosphate. Second, the mitochondrial outer membrane enzyme glycerol-3-phosphate acyltransferase esterifies an acyl-group to the sn-1 position of sn-glycerol 3-phosphate to form 1-acyl-sn-glycerol 3-phosphate (lysophosphatidic acid or LPA). Third, the enzyme 1-acyl-sn-glycerol-3-phosphate acyltransferase converts LPA into phosphatidic acid (PA or 1,2-diacyl-sn-glycerol 3-phosphate) by esterifying an acyl-group to the sn-2 position of the glycerol backbone. PA is then transferred to the inner mitochondrial membrane to continue cardiolipin synthesis. Fourth, magnesium-dependent phosphatidate cytidylyltransferase catalyzes the conversion of PA into CDP-diacylglycerol. Fifth, CDP-diacylglycerol--glycerol-3-phosphate 3-phosphatidyltransferase synthesizes phosphatidylglycerophosphate (PGP). Sixth, phosphatidylglycerophosphatase and protein-tyrosine phosphatase dephosphorylates PGP to form phosphatidylglycerol (PG). Last, cardiolipin synthase catalyzes the synthesis of cardiolipin by transferring a phosphatidyl group from a second CDP-diacylglycerol to PG. It requires a divalent metal cation cofactor.

References:
PMID 16678169, PMID 21173190, PMID 22409430, PMID 16460752, PMID 24549054, PMID 7772607, PMID 14702039, PMID 17974005